Generated by homology with MetaCyc database (JunGeng/Microbiota-D3): L-isoleucine biosynthesis I (from threonine)
Organism: Streptococcus parasanguinis ATCC 15912
4 reactions and 5 genes.

- 2-iminobutanoate + H+ + H2O → 2-oxobutanoate + ammonium in the system. 2-iminobutanoate deaminase (EC 3.5.99.10), encoded by HMPREF0833_RS01220.
- 2-oxobutanoate + H+ + pyruvate → (S)-2-aceto-2-hydroxybutanoate + CO2 in the system. (S)-2-aceto-2-hydroxybutanoate synthase;acetohydroxybutanoate synthase;pyruvate:2-oxobutanoate acetaldehydetransferase (decarboxylating) (EC 2.2.1.6), encoded by HMPREF0833_RS09590 or ilvN.
- (S)-2-aceto-2-hydroxybutanoate + NADPH + H+ → (R)-2,3-dihydroxy-3-methylpentanoate + NADP+ in the system. (R)-2,3-dihydroxy-3-methylpentanoate isomeroreductase;(R)-2,3-dihydroxy-3-methylpentanoate:NADP+ oxidoreductase (isomerizing) (EC 1.1.1.86), encoded by ilvC.
- (R)-2,3-dihydroxy-3-methylpentanoate → (S)-3-methyl-2-oxopentanoate + H2O in the system. 2,3-dihydroxy-3-methylvalerate hydro-lyase;(R)-2,3-dihydroxy-3-methylpentanoate dehydratase;dihydroxy-acid dehydratase (EC 4.2.1.9), encoded by ilvD or ilvD.